246787.0 (lanl/friendlyNets): Histidine metabolism
Organism: Bacteroides cellulosilyticus
14 reactions and 12 genes.
The model file names no subsystems; reactions are grouped by the subsystem or pathway that their identifiers have in BiGG, VMH, KEGG or MetaCyc, so a group may be only a fragment of its pathway.

1. 5-Amino-2-oxopentanoate:2-oxoglutarate aminotransferase (rxn02320_c0), EC 2.6.1.9
   L-histidinol-phosphate + 2-Oxoglutarate <-> imidazole acetol-phosphate + L-Glutamate  (cytosol)
   Genes: QUT90548.1

2. 5-Formiminotetrahydrofolate:L-glutamate N-formiminotransferase (rxn01641_c0), EC 2.1.2.5
   L-Glutamate + 5-Formiminotetrahydrofolate <-> Tetrahydrofolate + N-Formimino-L-glutamate  (cytosol)
   Genes: QUT88336.1 or QUT88336.1

3. 1-(5-phospho-D-ribosyl)-ATP:diphosphate phospho-alpha-D-ribosyl-transferase (rxn00789_c0), EC 2.4.2.17
   ATP + PRPP -> Phosphoribosyl-ATP + PPi + H+  (cytosol)
   Genes: QUT90546.1

4. Phosphoribosyl-ATP pyrophosphohydrolase (rxn02834_c0), EC 3.6.1.31
   H2O + Phosphoribosyl-ATP -> PPi + 2 H+ + Phosphoribosyl-AMP  (cytosol)
   Genes: QUT92016.1

5. 1-(5-phospho-D-ribosyl)-AMP 1,6-hydrolase (rxn02835_c0), EC 3.5.4.19
   Phosphoribosyl-AMP + H2O <-> phosphoribosylformiminoaicar-phosphate  (cytosol)
   Genes: QUT92016.1

6. N-(5'-Phospho-D-ribosylformimino)-5-amino-1- (5''-phospho-D-ribosyl)-4-imidazolecarboxamide ketol-isomerase (rxn03175_c0), EC 5.3.1.16
   H+ + phosphoribosylformiminoaicar-phosphate <-> phosphoribulosylformimino-AICAR-phosphate  (cytosol)
   Genes: QUT92018.1

7. Imidazole-glycerol-3-phosphate synthase (rxn03135_c0), EC 2.4.2.-, 4.1.3.-, 4.3.2.10
   L-Glutamine + phosphoribulosylformimino-AICAR-phosphate -> D-erythro-imidazol-glycerol-phosphate + L-Glutamate + 2 H+ + AICAR  (cytosol)
   Genes: QUT92019.1 or QUT92017.1

8. D-erythro-1-(Imidazol-4-yl)glycerol 3-phosphate hydro-lyase (rxn02473_c0), EC 4.2.1.19
   D-erythro-imidazol-glycerol-phosphate -> H2O + imidazole acetol-phosphate  (cytosol)
   Genes: QUT90549.1

9. L-Histidinol-phosphate phosphohydrolase (rxn02160_c0), EC 3.1.3.15
   H2O + L-histidinol-phosphate -> L-Histidinol + Phosphate  (cytosol)
   Genes: QUT90549.1

10. L-Histidinol:NAD+ oxidoreductase (rxn02159_c0), EC 1.1.1.23
   NAD + L-Histidinol <-> L-Histidinal + NADH + H+  (cytosol)
   Genes: QUT90547.1

11. L-Histidinal:NAD+ oxidoreductase (rxn00863_c0), EC 1.1.1.23
   H2O + NAD + L-Histidinal -> NADH + 2 H+ + L-Histidine  (cytosol)
   Genes: QUT90547.1

12. L-histidine ammonia-lyase (urocanate-forming) (rxn00867_c0), EC 4.3.1.3
   L-Histidine -> Urocanate + NH3  (cytosol)
   Genes: QUT88333.1

13. 4,5-Dihydro-4-oxo-5-imidazolepropanoate hydro-lyase (rxn02085_c0), EC 4.2.1.49
   H+ + 4-Imidazolone-5-propanoate <-> H2O + Urocanate  (cytosol)
   Genes: QUT88337.1

14. 4-imidazolone-5-propanoate amidohydrolase (rxn01642_c0), EC 3.5.2.7
   4-Imidazolone-5-propanoate + H2O + H+ -> N-Formimino-L-glutamate  (cytosol)
   Genes: QUT88335.1

Genes: QUT90548.1, QUT88333.1, QUT90546.1, QUT90549.1, QUT90547.1, QUT92016.1, QUT92018.1, QUT88335.1, QUT92019.1, QUT92017.1, QUT88337.1, QUT88336.1